modelSCE_Humantransferin (edkerk/pcSecYeastSpecies): Transport (part 23 of 50)
Organism: Saccharomyces cerevisiae S288C
9745 reactions and 290 genes.
The model file names no subsystems; reactions are grouped by the subsystem or pathway that their identifiers have in BiGG, VMH, KEGG or MetaCyc, so a group may be only a fragment of its pathway.

reaction | equation | compartment | EC | gene rule | PMID
YER053C_importing_m: Importing YER053C into m | YER053C_peptide [cytoplasm] => YER053C_peptide [mitochondrion] | several | - | - | -
YER053C_subunit_export_m: export YER053C subunit from m | YER053C_subunit [mitochondrion] => YER053C_subunit [cytoplasm] | several | - | - | -
YER056C_Post_translation_PSTA_sec_BIP_NEFS_complex | 13 H2O [cytoplasm] + 13 ATP [cytoplasm] + YER056C_translocate_3 [cytoplasm] => 13 H+ [cytoplasm] + 13 phosphate [cytoplasm] + 13 ADP [cytoplasm] + YER056C [endoplasmic reticulum] | several | - | - | -
YER056C_ERADL_sec_Sbh1p_Sss1p_Ssh1p_Cdc48p_Ubx2p_Ufd1p_Npl4p_complex: YER056C_Survaliancecplx formation of misfoled protein_Yos9p_Hrd1p_Hrd3p | 8 Ubiquitin_for_Transfer [cytoplasm] + YER056C_misf_G5 [endoplasmic reticulum] => 8 Ubiquitin [cytoplasm] + YER056C_misf_G6 [cytoplasm] | several | - | - | -
YER056C_COPII_ERGL_sec_Sec13p_Sec31p_Sec16p_Sed4p_Sec5p_Sec17p_complex: YER056C_COPII_common_ERGLA_Sec12p_Sar1p_Sec23p_Sec24p_Erv29p COPII formation | YER056C_COP_coated [endoplasmic reticulum] => YER056C_COP_coated [cytoplasm] | several | - | - | -
YER056C_COPII_ERGL_sec_Ypt1p_Uso1p_bug1p_Bet3p_Bet5p_Trs20p_Trs23p_Trs31p_Trs33p_complex: YER056C_COPII_common_ERGLA_Ypt1p_Uso1p_bug1p_Bet3p_Bet5p_Trs20p_Trs23p_Trs31p_Trs33p COPII fusion | H2O [cytoplasm] + GTP [cytoplasm] + YER056C_COP_coated [cytoplasm] => H+ [cytoplasm] + phosphate [cytoplasm] + GDP [cytoplasm] + YER056C [Golgi] | several | - | - | -
YER056C_LDSV_sec_Arf1p_Sec3p_Sec5p_Sec6p_Sec8p_Sec10p_Sec15p_Exo70p_Exo84p_Sec4p_Chc1p_Clc1p_complex: YER056C mature LDSV Arf1p Sec3p Sec5p Sec6p Sec8p Sec10p Sec15p Exo70p Exo84p Sec4p Chc1p Clc1p | H2O [cytoplasm] + GTP [cytoplasm] + YER056C_mature [Golgi] => H+ [cytoplasm] + phosphate [cytoplasm] + GDP [cytoplasm] + YER056C_folding [cell envelope] | several | - | - | -
r_1108_1_complex_formation | YER056C_folding [cell envelope] => r_1108_1_complex [cytoplasm] | several | - | - | -
r_1133_1_complex_formation | YER056C_folding [cell envelope] => r_1133_1_complex [cytoplasm] | several | - | - | -
r_1176_1_fwd_complex_formation | YER056C_folding [cell envelope] => r_1176_1_fwd_complex [cytoplasm] | several | - | - | -
r_1176_1_rvs_complex_formation | YER056C_folding [cell envelope] => r_1176_1_rvs_complex [cytoplasm] | several | - | - | -
YER060W_Post_translation_PSTA_sec_BIP_NEFS_complex | 13 H2O [cytoplasm] + 13 ATP [cytoplasm] + YER060W_translocate_3 [cytoplasm] => 13 H+ [cytoplasm] + 13 phosphate [cytoplasm] + 13 ADP [cytoplasm] + YER060W [endoplasmic reticulum] | several | - | - | -
YER060W_ERADL_sec_Sbh1p_Sss1p_Ssh1p_Cdc48p_Ubx2p_Ufd1p_Npl4p_complex: YER060W_Survaliancecplx formation of misfoled protein_Yos9p_Hrd1p_Hrd3p | 8 Ubiquitin_for_Transfer [cytoplasm] + YER060W_misf_G5 [endoplasmic reticulum] => 8 Ubiquitin [cytoplasm] + YER060W_misf_G6 [cytoplasm] | several | - | - | -
YER060W_COPII_ERGL_sec_Sec13p_Sec31p_Sec16p_Sed4p_Sec5p_Sec17p_complex: YER060W_COPII_common_ERGLA_Sec12p_Sar1p_Sec23p_Sec24p_Erv29p COPII formation | YER060W_COP_coated [endoplasmic reticulum] => YER060W_COP_coated [cytoplasm] | several | - | - | -
YER060W_COPII_ERGL_sec_Ypt1p_Uso1p_bug1p_Bet3p_Bet5p_Trs20p_Trs23p_Trs31p_Trs33p_complex: YER060W_COPII_common_ERGLA_Ypt1p_Uso1p_bug1p_Bet3p_Bet5p_Trs20p_Trs23p_Trs31p_Trs33p COPII fusion | H2O [cytoplasm] + GTP [cytoplasm] + YER060W_COP_coated [cytoplasm] => H+ [cytoplasm] + phosphate [cytoplasm] + GDP [cytoplasm] + YER060W [Golgi] | several | - | - | -
YER060W_LDSV_sec_Arf1p_Sec3p_Sec5p_Sec6p_Sec8p_Sec10p_Sec15p_Exo70p_Exo84p_Sec4p_Chc1p_Clc1p_complex: YER060W mature LDSV Arf1p Sec3p Sec5p Sec6p Sec8p Sec10p Sec15p Exo70p Exo84p Sec4p Chc1p Clc1p | H2O [cytoplasm] + GTP [cytoplasm] + YER060W_mature [Golgi] => H+ [cytoplasm] + phosphate [cytoplasm] + GDP [cytoplasm] + YER060W_folding [cell envelope] | several | - | - | -
r_1108_2_complex_formation | YER060W_folding [cell envelope] => r_1108_2_complex [cytoplasm] | several | - | - | -
r_1133_2_complex_formation | YER060W_folding [cell envelope] => r_1133_2_complex [cytoplasm] | several | - | - | -
r_1176_2_fwd_complex_formation | YER060W_folding [cell envelope] => r_1176_2_fwd_complex [cytoplasm] | several | - | - | -
r_1176_2_rvs_complex_formation | YER060W_folding [cell envelope] => r_1176_2_rvs_complex [cytoplasm] | several | - | - | -
YER060W_A_Post_translation_PSTA_sec_BIP_NEFS_complex | 13 H2O [cytoplasm] + 13 ATP [cytoplasm] + YER060W_A_translocate_3 [cytoplasm] => 13 H+ [cytoplasm] + 13 phosphate [cytoplasm] + 13 ADP [cytoplasm] + YER060W_A [endoplasmic reticulum] | several | - | - | -
YER060W_A_ERADL_sec_Sbh1p_Sss1p_Ssh1p_Cdc48p_Ubx2p_Ufd1p_Npl4p_complex: YER060W_A_Survaliancecplx formation of misfoled protein_Yos9p_Hrd1p_Hrd3p | 8 Ubiquitin_for_Transfer [cytoplasm] + YER060W_A_misf_G5 [endoplasmic reticulum] => 8 Ubiquitin [cytoplasm] + YER060W_A_misf_G6 [cytoplasm] | several | - | - | -
YER060W_A_COPII_ERGL_sec_Sec13p_Sec31p_Sec16p_Sed4p_Sec5p_Sec17p_complex: YER060W_A_COPII_common_ERGLA_Sec12p_Sar1p_Sec23p_Sec24p_Erv29p COPII formation | YER060W_A_COP_coated [endoplasmic reticulum] => YER060W_A_COP_coated [cytoplasm] | several | - | - | -
YER060W_A_COPII_ERGL_sec_Ypt1p_Uso1p_bug1p_Bet3p_Bet5p_Trs20p_Trs23p_Trs31p_Trs33p_complex: YER060W_A_COPII_common_ERGLA_Ypt1p_Uso1p_bug1p_Bet3p_Bet5p_Trs20p_Trs23p_Trs31p_Trs33p COPII fusion | H2O [cytoplasm] + GTP [cytoplasm] + YER060W_A_COP_coated [cytoplasm] => H+ [cytoplasm] + phosphate [cytoplasm] + GDP [cytoplasm] + YER060W_A [Golgi] | several | - | - | -
YER060W_A_LDSV_sec_Arf1p_Sec3p_Sec5p_Sec6p_Sec8p_Sec10p_Sec15p_Exo70p_Exo84p_Sec4p_Chc1p_Clc1p_complex: YER060W A mature LDSV Arf1p Sec3p Sec5p Sec6p Sec8p Sec10p Sec15p Exo70p Exo84p Sec4p Chc1p Clc1p | H2O [cytoplasm] + GTP [cytoplasm] + YER060W_A_mature [Golgi] => H+ [cytoplasm] + phosphate [cytoplasm] + GDP [cytoplasm] + YER060W_A_folding [cell envelope] | several | - | - | -
r_1108_3_complex_formation | YER060W_A_folding [cell envelope] => r_1108_3_complex [cytoplasm] | several | - | - | -
r_1133_3_complex_formation | YER060W_A_folding [cell envelope] => r_1133_3_complex [cytoplasm] | several | - | - | -
r_1176_3_fwd_complex_formation | YER060W_A_folding [cell envelope] => r_1176_3_fwd_complex [cytoplasm] | several | - | - | -
r_1176_3_rvs_complex_formation | YER060W_A_folding [cell envelope] => r_1176_3_rvs_complex [cytoplasm] | several | - | - | -
YER061C_importing_m: Importing YER061C into m | YER061C_peptide [cytoplasm] => YER061C_peptide [mitochondrion] | several | - | - | -
YER061C_subunit_export_m: export YER061C subunit from m | YER061C_subunit [mitochondrion] => YER061C_subunit [cytoplasm] | several | - | - | -
YER069W_importing_m: Importing YER069W into m | YER069W_peptide [cytoplasm] => YER069W_peptide [mitochondrion] | several | - | - | -
YER069W_subunit_export_m: export YER069W subunit from m | YER069W_subunit [mitochondrion] => YER069W_subunit [cytoplasm] | several | - | - | -
YER070W_Post_translation_PSTA_sec_BIP_NEFS_complex | 22 H2O [cytoplasm] + 22 ATP [cytoplasm] + YER070W_translocate_3 [cytoplasm] => 22 H+ [cytoplasm] + 22 phosphate [cytoplasm] + 22 ADP [cytoplasm] + YER070W [endoplasmic reticulum] | several | - | - | -
YER070W_ERADL_sec_Sbh1p_Sss1p_Ssh1p_Cdc48p_Ubx2p_Ufd1p_Npl4p_complex: YER070W_DSB_Survaliancecplx formation of misfoled protein_Yos9p_Hrd1p_Hrd3p | 8 Ubiquitin_for_Transfer [cytoplasm] + YER070W_DSB_misf_G5 [endoplasmic reticulum] => 8 Ubiquitin [cytoplasm] + YER070W_DSB_misf_G6 [cytoplasm] | several | - | - | -
YER070W_COPII_ERGL_sec_Sec13p_Sec31p_Sec16p_Sed4p_Sec5p_Sec17p_complex: YER070W_DSB_COPII_common_ERGLA_Sec12p_Sar1p_Sec23p_Sec24p_Erv29p COPII formation | YER070W_DSB_COP_coated [endoplasmic reticulum] => YER070W_DSB_COP_coated [cytoplasm] | several | - | - | -
YER070W_COPII_ERGL_sec_Ypt1p_Uso1p_bug1p_Bet3p_Bet5p_Trs20p_Trs23p_Trs31p_Trs33p_complex: YER070W_DSB_COPII_common_ERGLA_Ypt1p_Uso1p_bug1p_Bet3p_Bet5p_Trs20p_Trs23p_Trs31p_Trs33p COPII fusion | H2O [cytoplasm] + GTP [cytoplasm] + YER070W_DSB_COP_coated [cytoplasm] => H+ [cytoplasm] + phosphate [cytoplasm] + GDP [cytoplasm] + YER070W_DSB [Golgi] | several | - | - | -
YER070W_transportFromGolgiToOthercompartment: YER070W DSB mature transportFromGolgiToOthercompartment | YER070W_DSB_mature [Golgi] => YER070W_folding [cytoplasm] | several | - | - | -
YER073W_importing_m: Importing YER073W into m | YER073W_peptide [cytoplasm] => YER073W_peptide [mitochondrion] | several | - | - | -
YER073W_subunit_export_m: export YER073W subunit from m | YER073W_subunit [mitochondrion] => YER073W_subunit [cytoplasm] | several | - | - | -
YER086W_importing_m: Importing YER086W into m | YER086W_peptide [cytoplasm] => YER086W_peptide [mitochondrion] | several | - | - | -
YER086W_subunit_export_m: export YER086W subunit from m | YER086W_subunit [mitochondrion] => YER086W_subunit [cytoplasm] | several | - | - | -
YER087W_importing_m: Importing YER087W into m | YER087W_peptide [cytoplasm] => YER087W_peptide [mitochondrion] | several | - | - | -
YER087W_subunit_export_m: export YER087W subunit from m | YER087W_subunit [mitochondrion] => YER087W_subunit [cytoplasm] | several | - | - | -
YER091C_Post_translation_PSTA_sec_BIP_NEFS_complex | 19 H2O [cytoplasm] + 19 ATP [cytoplasm] + YER091C_translocate_3 [cytoplasm] => 19 H+ [cytoplasm] + 19 phosphate [cytoplasm] + 19 ADP [cytoplasm] + YER091C [endoplasmic reticulum] | several | - | - | -
YER091C_ERADL_sec_Sbh1p_Sss1p_Ssh1p_Cdc48p_Ubx2p_Ufd1p_Npl4p_complex: YER091C_Survaliancecplx formation of misfoled protein_Yos9p_Hrd1p_Hrd3p | 8 Ubiquitin_for_Transfer [cytoplasm] + YER091C_misf_G5 [endoplasmic reticulum] => 8 Ubiquitin [cytoplasm] + YER091C_misf_G6 [cytoplasm] | several | - | - | -
YER091C_COPII_ERGL_sec_Sec13p_Sec31p_Sec16p_Sed4p_Sec5p_Sec17p_complex: YER091C_COPII_common_ERGLA_Sec12p_Sar1p_Sec23p_Sec24p_Erv29p COPII formation | YER091C_COP_coated [endoplasmic reticulum] => YER091C_COP_coated [cytoplasm] | several | - | - | -
YER091C_COPII_ERGL_sec_Ypt1p_Uso1p_bug1p_Bet3p_Bet5p_Trs20p_Trs23p_Trs31p_Trs33p_complex: YER091C_COPII_common_ERGLA_Ypt1p_Uso1p_bug1p_Bet3p_Bet5p_Trs20p_Trs23p_Trs31p_Trs33p COPII fusion | H2O [cytoplasm] + GTP [cytoplasm] + YER091C_COP_coated [cytoplasm] => H+ [cytoplasm] + phosphate [cytoplasm] + GDP [cytoplasm] + YER091C [Golgi] | several | - | - | -
YER091C_LDSV_sec_Arf1p_Sec3p_Sec5p_Sec6p_Sec8p_Sec10p_Sec15p_Exo70p_Exo84p_Sec4p_Chc1p_Clc1p_complex: YER091C mature LDSV Arf1p Sec3p Sec5p Sec6p Sec8p Sec10p Sec15p Exo70p Exo84p Sec4p Chc1p Clc1p | H2O [cytoplasm] + GTP [cytoplasm] + YER091C_mature [Golgi] => H+ [cytoplasm] + phosphate [cytoplasm] + GDP [cytoplasm] + YER091C_folding [cell envelope] | several | - | - | -
r_0085_complex_formation | YER091C_folding [cell envelope] => r_0085_complex [cytoplasm] | several | - | - | -
r_0727_complex_formation | YER091C_folding [cell envelope] => r_0727_complex [cytoplasm] | several | - | - | -
YER119C_co_translation_TC_sec_SPC_complex: YER119C Signal peptidase | H2O [cytoplasm] + YER119C_translocate_3 [cytoplasm] => YER119C [endoplasmic reticulum] + YER119C_sp [endoplasmic reticulum] | several | - | - | -
YER119C_export_sp_to_c: YER119C_export sp to cytosol | YER119C_sp [endoplasmic reticulum] => YER119C_sp [cytoplasm] | several | - | - | -
YER119C_ERADL_sec_Sbh1p_Sss1p_Ssh1p_Cdc48p_Ubx2p_Ufd1p_Npl4p_complex: YER119C_Survaliancecplx formation of misfoled protein_Yos9p_Hrd1p_Hrd3p | 8 Ubiquitin_for_Transfer [cytoplasm] + YER119C_misf_G5 [endoplasmic reticulum] => 8 Ubiquitin [cytoplasm] + YER119C_misf_G6 [cytoplasm] | several | - | - | -
YER119C_COPII_ERGL_sec_Sec13p_Sec31p_Sec16p_Sed4p_Sec5p_Sec17p_complex: YER119C_COPII_common_ERGLA_Sec12p_Sar1p_Sec23p_Sec24p_Erv29p COPII formation | YER119C_COP_coated [endoplasmic reticulum] => YER119C_COP_coated [cytoplasm] | several | - | - | -
YER119C_COPII_ERGL_sec_Ypt1p_Uso1p_bug1p_Bet3p_Bet5p_Trs20p_Trs23p_Trs31p_Trs33p_complex: YER119C_COPII_common_ERGLA_Ypt1p_Uso1p_bug1p_Bet3p_Bet5p_Trs20p_Trs23p_Trs31p_Trs33p COPII fusion | H2O [cytoplasm] + GTP [cytoplasm] + YER119C_COP_coated [cytoplasm] => H+ [cytoplasm] + phosphate [cytoplasm] + GDP [cytoplasm] + YER119C [Golgi] | several | - | - | -
YER119C_ALPtransport_sec_Apl6p_Aps3p_Apm3p_Apl5p_Vam3p_Clc1p_Chc1p_Arf1p_Swa2p_Vps1p_complex: YER119C_mature_Direct vacuol transit pathway_Apl6p_Aps3p_Apm3p_Apl5p_Vam3p_Clc1p_Chc1p_Arf1p_Swa2p_Vps1p | 4 H2O [cytoplasm] + 4 GTP [cytoplasm] + YER119C_mature [Golgi] => 4 H+ [cytoplasm] + 4 phosphate [cytoplasm] + 4 GDP [cytoplasm] + YER119C_folding [vacuolar membrane] | several | - | - | -
r_1189_complex_formation | YER119C_folding [vacuolar membrane] => r_1189_complex [cytoplasm] | several | - | - | -
r_1195_complex_formation | YER119C_folding [vacuolar membrane] => r_1195_complex [cytoplasm] | several | - | - | -
YER141W_importing_m: Importing YER141W into m | YER141W_peptide [cytoplasm] => YER141W_peptide [mitochondrion] | several | - | - | -
YER141W_subunit_export_m: export YER141W subunit from m | YER141W_subunit [mitochondrion] => YER141W_subunit [cytoplasm] | several | - | - | -
YER152C_importing_n: Importing YER152C into n | YER152C_peptide [cytoplasm] => YER152C_peptide [nucleus] | several | - | - | -
YER152C_subunit_export_n: export YER152C subunit from n | YER152C_subunit [nucleus] => YER152C_subunit [cytoplasm] | several | - | - | -
YER163C_importing_n: Importing YER163C into n | YER163C_peptide [cytoplasm] => YER163C_peptide [nucleus] | several | - | - | -
YER163C_subunit_export_n: export YER163C subunit from n | YER163C_subunit [nucleus] => YER163C_subunit [cytoplasm] | several | - | - | -
YER170W_importing_m: Importing YER170W into m | YER170W_peptide [cytoplasm] => YER170W_peptide [mitochondrion] | several | - | - | -
YER170W_subunit_export_m: export YER170W subunit from m | YER170W_subunit [mitochondrion] => YER170W_subunit [cytoplasm] | several | - | - | -
YER174C_importing_n: Importing YER174C into n | YER174C_peptide [cytoplasm] => YER174C_peptide [nucleus] | several | - | - | -
YER174C_subunit_export_n: export YER174C subunit from n | YER174C_subunit [nucleus] => YER174C_subunit [cytoplasm] | several | - | - | -
YER178W_importing_m: Importing YER178W into m | YER178W_peptide [cytoplasm] => YER178W_peptide [mitochondrion] | several | - | - | -
YER178W_subunit_export_m: export YER178W subunit from m | YER178W_subunit [mitochondrion] => YER178W_subunit [cytoplasm] | several | - | - | -
YER183C_importing_m: Importing YER183C into m | YER183C_peptide [cytoplasm] => YER183C_peptide [mitochondrion] | several | - | - | -
YER183C_subunit_export_m: export YER183C subunit from m | YER183C_subunit [mitochondrion] => YER183C_subunit [cytoplasm] | several | - | - | -
YFL001W_importing_n: Importing YFL001W into n | YFL001W_peptide [cytoplasm] => YFL001W_peptide [nucleus] | several | - | - | -
YFL001W_subunit_export_n: export YFL001W subunit from n | YFL001W_subunit [nucleus] => YFL001W_subunit [cytoplasm] | several | - | - | -
YFL011W_Post_translation_PSTA_sec_BIP_NEFS_complex | 14 H2O [cytoplasm] + 14 ATP [cytoplasm] + YFL011W_translocate_3 [cytoplasm] => 14 H+ [cytoplasm] + 14 phosphate [cytoplasm] + 14 ADP [cytoplasm] + YFL011W [endoplasmic reticulum] | several | - | - | -
YFL011W_ERADL_sec_Sbh1p_Sss1p_Ssh1p_Cdc48p_Ubx2p_Ufd1p_Npl4p_complex: YFL011W_M9_Survaliancecplx formation of misfoled protein_Yos9p_Hrd1p_Hrd3p | 8 Ubiquitin_for_Transfer [cytoplasm] + YFL011W_M9_misf_G5 [endoplasmic reticulum] => 8 Ubiquitin [cytoplasm] + YFL011W_M9_misf_G6 [cytoplasm] | several | - | - | -
YFL011W_ERAD7A_sec_Dsk2p_Rad23p_Png1p_Uba1p_complex: YFL011W M9 ERAD sec Dsk2p Rad23p Png1p Uba1p complex | YFL011W_M9_misf_G6 [cytoplasm] => 2 N-acetyl-alpha-D-glucosamine 1-phosphate [cytoplasm] + 7 D-mannose [endoplasmic reticulum] + YFL011W_misfolding [cytoplasm] | several | - | - | -
YFL011W_COPII_ERGL_sec_Sec13p_Sec31p_Sec16p_Sed4p_Sec5p_Sec17p_complex: YFL011W_M8_COPII_common_ERGLA_Sec12p_Sar1p_Sec23p_Sec24p_Erv29p COPII formation | YFL011W_M8_COP_coated [endoplasmic reticulum] => YFL011W_M8_COP_coated [cytoplasm] | several | - | - | -
YFL011W_COPII_ERGL_sec_Ypt1p_Uso1p_bug1p_Bet3p_Bet5p_Trs20p_Trs23p_Trs31p_Trs33p_complex: YFL011W_M8_COPII_common_ERGLA_Ypt1p_Uso1p_bug1p_Bet3p_Bet5p_Trs20p_Trs23p_Trs31p_Trs33p COPII fusion | H2O [cytoplasm] + GTP [cytoplasm] + YFL011W_M8_COP_coated [cytoplasm] => H+ [cytoplasm] + phosphate [cytoplasm] + GDP [cytoplasm] + YFL011W_M8 [Golgi] | several | - | - | -
YFL011W_LDSV_sec_Arf1p_Sec3p_Sec5p_Sec6p_Sec8p_Sec10p_Sec15p_Exo70p_Exo84p_Sec4p_Chc1p_Clc1p_complex: YFL011W M8 GNG G4 mature LDSV Arf1p Sec3p Sec5p Sec6p Sec8p Sec10p Sec15p Exo70p Exo84p Sec4p Chc1p Clc1p | H2O [cytoplasm] + GTP [cytoplasm] + YFL011W_M8_GNG_G4_mature [Golgi] => H+ [cytoplasm] + phosphate [cytoplasm] + GDP [cytoplasm] + YFL011W_folding [cell envelope] | several | - | - | -
r_1134_6_complex_formation | YFL011W_folding [cell envelope] => r_1134_6_complex [cytoplasm] | several | - | - | -
r_1135_2_complex_formation | YFL011W_folding [cell envelope] => r_1135_2_complex [cytoplasm] | several | - | - | -
r_1139_6_complex_formation | YFL011W_folding [cell envelope] => r_1139_6_complex [cytoplasm] | several | - | - | -
r_1166_8_complex_formation | YFL011W_folding [cell envelope] => r_1166_8_complex [cytoplasm] | several | - | - | -
r_1910_6_fwd_complex_formation | YFL011W_folding [cell envelope] => r_1910_6_fwd_complex [cytoplasm] | several | - | - | -
r_1910_6_rvs_complex_formation | YFL011W_folding [cell envelope] => r_1910_6_rvs_complex [cytoplasm] | several | - | - | -
r_4395_6_fwd_complex_formation | YFL011W_folding [cell envelope] => r_4395_6_fwd_complex [cytoplasm] | several | - | - | -
r_4395_6_rvs_complex_formation | YFL011W_folding [cell envelope] => r_4395_6_rvs_complex [cytoplasm] | several | - | - | -
YFL017C_importing_n: Importing YFL017C into n | YFL017C_peptide [cytoplasm] => YFL017C_peptide [nucleus] | several | - | - | -
YFL017C_subunit_export_n: export YFL017C subunit from n | YFL017C_subunit [nucleus] => YFL017C_subunit [cytoplasm] | several | - | - | -
YFL018C_Post_translation_PSTA_sec_BIP_NEFS_complex | 13 H2O [cytoplasm] + 13 ATP [cytoplasm] + YFL018C_translocate_3 [cytoplasm] => 13 H+ [cytoplasm] + 13 phosphate [cytoplasm] + 13 ADP [cytoplasm] + YFL018C [endoplasmic reticulum] | several | - | - | -
YFL018C_ERADL_sec_Sbh1p_Sss1p_Ssh1p_Cdc48p_Ubx2p_Ufd1p_Npl4p_complex: YFL018C_DSB_Survaliancecplx formation of misfoled protein_Yos9p_Hrd1p_Hrd3p | 8 Ubiquitin_for_Transfer [cytoplasm] + YFL018C_DSB_misf_G5 [endoplasmic reticulum] => 8 Ubiquitin [cytoplasm] + YFL018C_DSB_misf_G6 [cytoplasm] | several | - | - | -
YFL018C_COPII_ERGL_sec_Sec13p_Sec31p_Sec16p_Sed4p_Sec5p_Sec17p_complex: YFL018C_DSB_COPII_common_ERGLA_Sec12p_Sar1p_Sec23p_Sec24p_Erv29p COPII formation | YFL018C_DSB_COP_coated [endoplasmic reticulum] => YFL018C_DSB_COP_coated [cytoplasm] | several | - | - | -
YFL018C_COPII_ERGL_sec_Ypt1p_Uso1p_bug1p_Bet3p_Bet5p_Trs20p_Trs23p_Trs31p_Trs33p_complex: YFL018C_DSB_COPII_common_ERGLA_Ypt1p_Uso1p_bug1p_Bet3p_Bet5p_Trs20p_Trs23p_Trs31p_Trs33p COPII fusion | H2O [cytoplasm] + GTP [cytoplasm] + YFL018C_DSB_COP_coated [cytoplasm] => H+ [cytoplasm] + phosphate [cytoplasm] + GDP [cytoplasm] + YFL018C_DSB [Golgi] | several | - | - | -
YFL018C_transportFromGolgiToOthercompartment: YFL018C DSB mature transportFromGolgiToOthercompartment | YFL018C_DSB_mature [Golgi] => YFL018C_folding [mitochondrion] | several | - | - | -
r_0501_complex_formation | YFL018C_folding [mitochondrion] + YAL044C_folding [mitochondrion] + YDR019C_folding [mitochondrion] + YMR189W_folding [mitochondrion] => r_0501_complex [cytoplasm] | several | - | - | -
r_0504_complex_formation | YFL018C_folding [mitochondrion] + YAL044C_folding [mitochondrion] + YDR019C_folding [mitochondrion] + YMR189W_folding [mitochondrion] => r_0504_complex [cytoplasm] | several | - | - | -
r_0505_1_complex_formation | YFL018C_folding [mitochondrion] + YAL044C_folding [mitochondrion] + YDR019C_folding [mitochondrion] + YMR189W_folding [mitochondrion] => r_0505_1_complex [cytoplasm] | several | - | - | -
r_0505_2_complex_formation | YFL018C_folding [mitochondrion] + YDR148C_folding [mitochondrion] + YIL125W_folding [mitochondrion] => r_0505_2_complex [cytoplasm] | several | - | - | -
r_0506_complex_formation | YFL018C_folding [mitochondrion] + YAL044C_folding [mitochondrion] + YDR019C_folding [mitochondrion] + YMR189W_folding [mitochondrion] => r_0506_complex [cytoplasm] | several | - | - | -
r_0507_complex_formation | YFL018C_folding [mitochondrion] + YAL044C_folding [mitochondrion] + YDR019C_folding [mitochondrion] + YMR189W_folding [mitochondrion] => r_0507_complex [cytoplasm] | several | - | - | -
r_0508_complex_formation | YFL018C_folding [mitochondrion] + YAL044C_folding [mitochondrion] + YDR019C_folding [mitochondrion] + YMR189W_folding [mitochondrion] => r_0508_complex [cytoplasm] | several | - | - | -
r_0509_complex_formation | YFL018C_folding [mitochondrion] + YAL044C_folding [mitochondrion] + YDR019C_folding [mitochondrion] + YMR189W_folding [mitochondrion] => r_0509_complex [cytoplasm] | several | - | - | -
r_0831_complex_formation | YFL018C_folding [mitochondrion] + YDR148C_folding [mitochondrion] + YIL125W_folding [mitochondrion] => r_0831_complex [cytoplasm] | several | - | - | -
r_0832_complex_formation | YFL018C_folding [mitochondrion] + YDR148C_folding [mitochondrion] + YIL125W_folding [mitochondrion] => r_0832_complex [cytoplasm] | several | - | - | -
r_0961_complex_formation | 12 YFL018C_folding [mitochondrion] + 24 YBR221C_folding [mitochondrion] + 24 YER178W_folding [mitochondrion] + 12 YGR193C_folding [mitochondrion] + 60 YNL071W_folding [mitochondrion] => r_0961_complex [cytoplasm] | several | - | - | -
r_1030_complex_formation | YFL018C_folding [mitochondrion] + YAL044C_folding [mitochondrion] + YDR019C_folding [mitochondrion] + YMR189W_folding [mitochondrion] => r_1030_complex [cytoplasm] | several | - | - | -
YFL030W_importing_m: Importing YFL030W into m | YFL030W_peptide [cytoplasm] => YFL030W_peptide [mitochondrion] | several | - | - | -
YFL030W_subunit_export_m: export YFL030W subunit from m | YFL030W_subunit [mitochondrion] => YFL030W_subunit [cytoplasm] | several | - | - | -
YFL054C_Post_translation_PSTA_sec_BIP_NEFS_complex | 16 H2O [cytoplasm] + 16 ATP [cytoplasm] + YFL054C_translocate_3 [cytoplasm] => 16 H+ [cytoplasm] + 16 phosphate [cytoplasm] + 16 ADP [cytoplasm] + YFL054C [endoplasmic reticulum] | several | - | - | -
YFL054C_ERADL_sec_Sbh1p_Sss1p_Ssh1p_Cdc48p_Ubx2p_Ufd1p_Npl4p_complex: YFL054C_Survaliancecplx formation of misfoled protein_Yos9p_Hrd1p_Hrd3p | 8 Ubiquitin_for_Transfer [cytoplasm] + YFL054C_misf_G5 [endoplasmic reticulum] => 8 Ubiquitin [cytoplasm] + YFL054C_misf_G6 [cytoplasm] | several | - | - | -
YFL054C_COPII_ERGL_sec_Sec13p_Sec31p_Sec16p_Sed4p_Sec5p_Sec17p_complex: YFL054C_COPII_common_ERGLA_Sec12p_Sar1p_Sec23p_Sec24p_Erv29p COPII formation | YFL054C_COP_coated [endoplasmic reticulum] => YFL054C_COP_coated [cytoplasm] | several | - | - | -
YFL054C_COPII_ERGL_sec_Ypt1p_Uso1p_bug1p_Bet3p_Bet5p_Trs20p_Trs23p_Trs31p_Trs33p_complex: YFL054C_COPII_common_ERGLA_Ypt1p_Uso1p_bug1p_Bet3p_Bet5p_Trs20p_Trs23p_Trs31p_Trs33p COPII fusion | H2O [cytoplasm] + GTP [cytoplasm] + YFL054C_COP_coated [cytoplasm] => H+ [cytoplasm] + phosphate [cytoplasm] + GDP [cytoplasm] + YFL054C [Golgi] | several | - | - | -
YFL054C_LDSV_sec_Arf1p_Sec3p_Sec5p_Sec6p_Sec8p_Sec10p_Sec15p_Exo70p_Exo84p_Sec4p_Chc1p_Clc1p_complex: YFL054C mature LDSV Arf1p Sec3p Sec5p Sec6p Sec8p Sec10p Sec15p Exo70p Exo84p Sec4p Chc1p Clc1p | H2O [cytoplasm] + GTP [cytoplasm] + YFL054C_mature [Golgi] => H+ [cytoplasm] + phosphate [cytoplasm] + GDP [cytoplasm] + YFL054C_folding [cell envelope] | several | - | - | -
r_1172_1_complex_formation | YFL054C_folding [cell envelope] => r_1172_1_complex [cytoplasm] | several | - | - | -
YFL055W_Post_translation_PSTA_sec_BIP_NEFS_complex | 14 H2O [cytoplasm] + 14 ATP [cytoplasm] + YFL055W_translocate_3 [cytoplasm] => 14 H+ [cytoplasm] + 14 phosphate [cytoplasm] + 14 ADP [cytoplasm] + YFL055W [endoplasmic reticulum] | several | - | - | -
YFL055W_ERADL_sec_Sbh1p_Sss1p_Ssh1p_Cdc48p_Ubx2p_Ufd1p_Npl4p_complex: YFL055W_Survaliancecplx formation of misfoled protein_Yos9p_Hrd1p_Hrd3p | 8 Ubiquitin_for_Transfer [cytoplasm] + YFL055W_misf_G5 [endoplasmic reticulum] => 8 Ubiquitin [cytoplasm] + YFL055W_misf_G6 [cytoplasm] | several | - | - | -
YFL055W_COPII_ERGL_sec_Sec13p_Sec31p_Sec16p_Sed4p_Sec5p_Sec17p_complex: YFL055W_COPII_common_ERGLA_Sec12p_Sar1p_Sec23p_Sec24p_Erv29p COPII formation | YFL055W_COP_coated [endoplasmic reticulum] => YFL055W_COP_coated [cytoplasm] | several | - | - | -
YFL055W_COPII_ERGL_sec_Ypt1p_Uso1p_bug1p_Bet3p_Bet5p_Trs20p_Trs23p_Trs31p_Trs33p_complex: YFL055W_COPII_common_ERGLA_Ypt1p_Uso1p_bug1p_Bet3p_Bet5p_Trs20p_Trs23p_Trs31p_Trs33p COPII fusion | H2O [cytoplasm] + GTP [cytoplasm] + YFL055W_COP_coated [cytoplasm] => H+ [cytoplasm] + phosphate [cytoplasm] + GDP [cytoplasm] + YFL055W [Golgi] | several | - | - | -
YFL055W_LDSV_sec_Arf1p_Sec3p_Sec5p_Sec6p_Sec8p_Sec10p_Sec15p_Exo70p_Exo84p_Sec4p_Chc1p_Clc1p_complex: YFL055W mature LDSV Arf1p Sec3p Sec5p Sec6p Sec8p Sec10p Sec15p Exo70p Exo84p Sec4p Chc1p Clc1p | H2O [cytoplasm] + GTP [cytoplasm] + YFL055W_mature [Golgi] => H+ [cytoplasm] + phosphate [cytoplasm] + GDP [cytoplasm] + YFL055W_folding [cell envelope] | several | - | - | -
r_1190_1_fwd_complex_formation | YFL055W_folding [cell envelope] => r_1190_1_fwd_complex [cytoplasm] | several | - | - | -
r_1190_1_rvs_complex_formation | YFL055W_folding [cell envelope] => r_1190_1_rvs_complex [cytoplasm] | several | - | - | -
r_1196_2_fwd_complex_formation | YFL055W_folding [cell envelope] => r_1196_2_fwd_complex [cytoplasm] | several | - | - | -
r_1196_2_rvs_complex_formation | YFL055W_folding [cell envelope] => r_1196_2_rvs_complex [cytoplasm] | several | - | - | -
r_1217_3_fwd_complex_formation | YFL055W_folding [cell envelope] => r_1217_3_fwd_complex [cytoplasm] | several | - | - | -
r_1217_3_rvs_complex_formation | YFL055W_folding [cell envelope] => r_1217_3_rvs_complex [cytoplasm] | several | - | - | -
YFR019W_Post_translation_PSTA_sec_BIP_NEFS_complex | 57 H2O [cytoplasm] + 57 ATP [cytoplasm] + YFR019W_translocate_3 [cytoplasm] => 57 H+ [cytoplasm] + 57 phosphate [cytoplasm] + 57 ADP [cytoplasm] + YFR019W [endoplasmic reticulum] | several | - | - | -
YFR019W_ERADL_sec_Sbh1p_Sss1p_Ssh1p_Cdc48p_Ubx2p_Ufd1p_Npl4p_complex: YFR019W_Survaliancecplx formation of misfoled protein_Yos9p_Hrd1p_Hrd3p | 8 Ubiquitin_for_Transfer [cytoplasm] + YFR019W_misf_G5 [endoplasmic reticulum] => 8 Ubiquitin [cytoplasm] + YFR019W_misf_G6 [cytoplasm] | several | - | - | -
YFR019W_COPII_ERGL_sec_Sec13p_Sec31p_Sec16p_Sed4p_Sec5p_Sec17p_complex: YFR019W_COPII_common_ERGLA_Sec12p_Sar1p_Sec23p_Sec24p_Erv29p COPII formation | YFR019W_COP_coated [endoplasmic reticulum] => YFR019W_COP_coated [cytoplasm] | several | - | - | -
YFR019W_COPII_ERGL_sec_Ypt1p_Uso1p_bug1p_Bet3p_Bet5p_Trs20p_Trs23p_Trs31p_Trs33p_complex: YFR019W_COPII_common_ERGLA_Ypt1p_Uso1p_bug1p_Bet3p_Bet5p_Trs20p_Trs23p_Trs31p_Trs33p COPII fusion | H2O [cytoplasm] + GTP [cytoplasm] + YFR019W_COP_coated [cytoplasm] => H+ [cytoplasm] + phosphate [cytoplasm] + GDP [cytoplasm] + YFR019W [Golgi] | several | - | - | -
YFR019W_ALPtransport_sec_Apl6p_Aps3p_Apm3p_Apl5p_Vam3p_Clc1p_Chc1p_Arf1p_Swa2p_Vps1p_complex: YFR019W_mature_Direct vacuol transit pathway_Apl6p_Aps3p_Apm3p_Apl5p_Vam3p_Clc1p_Chc1p_Arf1p_Swa2p_Vps1p | 4 H2O [cytoplasm] + 4 GTP [cytoplasm] + YFR019W_mature [Golgi] => 4 H+ [cytoplasm] + 4 phosphate [cytoplasm] + 4 GDP [cytoplasm] + YFR019W_folding [vacuolar membrane] | several | - | - | -
r_2876_complex_formation | YFR019W_folding [vacuolar membrane] => r_2876_complex [cytoplasm] | several | - | - | -
r_2877_complex_formation | YFR019W_folding [vacuolar membrane] => r_2877_complex [cytoplasm] | several | - | - | -
r_2878_complex_formation | YFR019W_folding [vacuolar membrane] => r_2878_complex [cytoplasm] | several | - | - | -
r_2879_complex_formation | YFR019W_folding [vacuolar membrane] => r_2879_complex [cytoplasm] | several | - | - | -
r_2880_complex_formation | YFR019W_folding [vacuolar membrane] => r_2880_complex [cytoplasm] | several | - | - | -
r_2881_complex_formation | YFR019W_folding [vacuolar membrane] => r_2881_complex [cytoplasm] | several | - | - | -
r_2882_complex_formation | YFR019W_folding [vacuolar membrane] => r_2882_complex [cytoplasm] | several | - | - | -
r_2883_complex_formation | YFR019W_folding [vacuolar membrane] => r_2883_complex [cytoplasm] | several | - | - | -
YFR033C_importing_m: Importing YFR033C into m | YFR033C_peptide [cytoplasm] => YFR033C_peptide [mitochondrion] | several | - | - | -
YFR033C_subunit_export_m: export YFR033C subunit from m | YFR033C_subunit [mitochondrion] => YFR033C_subunit [cytoplasm] | several | - | - | -
YGL001C_Post_translation_PSTA_sec_BIP_NEFS_complex | 9 H2O [cytoplasm] + 9 ATP [cytoplasm] + YGL001C_translocate_3 [cytoplasm] => 9 H+ [cytoplasm] + 9 phosphate [cytoplasm] + 9 ADP [cytoplasm] + YGL001C [endoplasmic reticulum] | several | - | - | -
YGL001C_ERADL_sec_Sbh1p_Sss1p_Ssh1p_Cdc48p_Ubx2p_Ufd1p_Npl4p_complex: YGL001C_Survaliancecplx formation of misfoled protein_Yos9p_Hrd1p_Hrd3p | 8 Ubiquitin_for_Transfer [cytoplasm] + YGL001C_misf_G5 [endoplasmic reticulum] => 8 Ubiquitin [cytoplasm] + YGL001C_misf_G6 [cytoplasm] | several | - | - | -
YGL001C_COPII_ERGL_sec_Sec13p_Sec31p_Sec16p_Sed4p_Sec5p_Sec17p_complex: YGL001C_COPII_common_ERGLA_Sec12p_Sar1p_Sec23p_Sec24p_Erv29p COPII formation | YGL001C_COP_coated [endoplasmic reticulum] => YGL001C_COP_coated [cytoplasm] | several | - | - | -
YGL001C_COPII_ERGL_sec_Ypt1p_Uso1p_bug1p_Bet3p_Bet5p_Trs20p_Trs23p_Trs31p_Trs33p_complex: YGL001C_COPII_common_ERGLA_Ypt1p_Uso1p_bug1p_Bet3p_Bet5p_Trs20p_Trs23p_Trs31p_Trs33p COPII fusion | H2O [cytoplasm] + GTP [cytoplasm] + YGL001C_COP_coated [cytoplasm] => H+ [cytoplasm] + phosphate [cytoplasm] + GDP [cytoplasm] + YGL001C [Golgi] | several | - | - | -
YGL001C_GLER_COPI_formation_sec_Arf1p_Gea1p_Gea2p_Rer1p_Erd2p_Cop1p_Sec26p_Sec27p_Sec21p_Ret2p_Sec28p_Ret3p_complex: YGL001C mature GLER COPI formation Arf1p Gea1p Gea2p Rer1p Erd2p Cop1p Sec26p Sec27p Sec21p Ret2p Sec28p Ret3p | 2 H2O [cytoplasm] + 2 GTP [cytoplasm] + YGL001C_mature [Golgi] => 2 H+ [cytoplasm] + 2 phosphate [cytoplasm] + 2 GDP [cytoplasm] + YGL001C_mature_COPI_G1 [cytoplasm] | several | - | - | -
YGL001C_GLER_COPI_uncoating_and_fission_sec_Rer1p_Ret2p_Cop1p_Sec27p_Sec21p_Bet1p_complex: YGL001C mature GLER COPI uncoating and fission Rer1p Ret2p Cop1p Sec27p Sec21p Bet1p | YGL001C_mature_COPI_G1 [cytoplasm] => YGL001C_mature [endoplasmic reticulum] | several | - | - | -
YGL001C_GLER3_Final_demand: YGL001C_mature_GLER3_final demand | YGL001C_mature [endoplasmic reticulum] => YGL001C_folding [endoplasmic reticulum membrane] | several | - | - | -
r_0234_complex_formation | YGL001C_folding [endoplasmic reticulum membrane] => r_0234_complex [cytoplasm] | several | - | - | -
r_0235_complex_formation | YGL001C_folding [endoplasmic reticulum membrane] => r_0235_complex [cytoplasm] | several | - | - | -
YGL006W_Post_translation_PSTA_sec_BIP_NEFS_complex | 29 H2O [cytoplasm] + 29 ATP [cytoplasm] + YGL006W_translocate_3 [cytoplasm] => 29 H+ [cytoplasm] + 29 phosphate [cytoplasm] + 29 ADP [cytoplasm] + YGL006W [endoplasmic reticulum] | several | - | - | -
YGL006W_ERADL_sec_Sbh1p_Sss1p_Ssh1p_Cdc48p_Ubx2p_Ufd1p_Npl4p_complex: YGL006W_Survaliancecplx formation of misfoled protein_Yos9p_Hrd1p_Hrd3p | 8 Ubiquitin_for_Transfer [cytoplasm] + YGL006W_misf_G5 [endoplasmic reticulum] => 8 Ubiquitin [cytoplasm] + YGL006W_misf_G6 [cytoplasm] | several | - | - | -
YGL006W_COPII_ERGL_sec_Sec13p_Sec31p_Sec16p_Sed4p_Sec5p_Sec17p_complex: YGL006W_COPII_common_ERGLA_Sec12p_Sar1p_Sec23p_Sec24p_Erv29p COPII formation | YGL006W_COP_coated [endoplasmic reticulum] => YGL006W_COP_coated [cytoplasm] | several | - | - | -
YGL006W_COPII_ERGL_sec_Ypt1p_Uso1p_bug1p_Bet3p_Bet5p_Trs20p_Trs23p_Trs31p_Trs33p_complex: YGL006W_COPII_common_ERGLA_Ypt1p_Uso1p_bug1p_Bet3p_Bet5p_Trs20p_Trs23p_Trs31p_Trs33p COPII fusion | H2O [cytoplasm] + GTP [cytoplasm] + YGL006W_COP_coated [cytoplasm] => H+ [cytoplasm] + phosphate [cytoplasm] + GDP [cytoplasm] + YGL006W [Golgi] | several | - | - | -
YGL006W_ALPtransport_sec_Apl6p_Aps3p_Apm3p_Apl5p_Vam3p_Clc1p_Chc1p_Arf1p_Swa2p_Vps1p_complex: YGL006W_mature_Direct vacuol transit pathway_Apl6p_Aps3p_Apm3p_Apl5p_Vam3p_Clc1p_Chc1p_Arf1p_Swa2p_Vps1p | 4 H2O [cytoplasm] + 4 GTP [cytoplasm] + YGL006W_mature [Golgi] => 4 H+ [cytoplasm] + 4 phosphate [cytoplasm] + 4 GDP [cytoplasm] + YGL006W_folding [vacuolar membrane] | several | - | - | -
r_4237_complex_formation | YGL006W_folding [vacuolar membrane] => r_4237_complex [cytoplasm] | several | - | - | -
YGL008C_Post_translation_PSTA_sec_BIP_NEFS_complex | 23 H2O [cytoplasm] + 23 ATP [cytoplasm] + YGL008C_translocate_3 [cytoplasm] => 23 H+ [cytoplasm] + 23 phosphate [cytoplasm] + 23 ADP [cytoplasm] + YGL008C [endoplasmic reticulum] | several | - | - | -
YGL008C_ERADL_sec_Sbh1p_Sss1p_Ssh1p_Cdc48p_Ubx2p_Ufd1p_Npl4p_complex: YGL008C_Survaliancecplx formation of misfoled protein_Yos9p_Hrd1p_Hrd3p | 8 Ubiquitin_for_Transfer [cytoplasm] + YGL008C_misf_G5 [endoplasmic reticulum] => 8 Ubiquitin [cytoplasm] + YGL008C_misf_G6 [cytoplasm] | several | - | - | -
YGL008C_COPII_ERGL_sec_Sec13p_Sec31p_Sec16p_Sed4p_Sec5p_Sec17p_complex: YGL008C_COPII_common_ERGLA_Sec12p_Sar1p_Sec23p_Sec24p_Erv29p COPII formation | YGL008C_COP_coated [endoplasmic reticulum] => YGL008C_COP_coated [cytoplasm] | several | - | - | -
YGL008C_COPII_ERGL_sec_Ypt1p_Uso1p_bug1p_Bet3p_Bet5p_Trs20p_Trs23p_Trs31p_Trs33p_complex: YGL008C_COPII_common_ERGLA_Ypt1p_Uso1p_bug1p_Bet3p_Bet5p_Trs20p_Trs23p_Trs31p_Trs33p COPII fusion | H2O [cytoplasm] + GTP [cytoplasm] + YGL008C_COP_coated [cytoplasm] => H+ [cytoplasm] + phosphate [cytoplasm] + GDP [cytoplasm] + YGL008C [Golgi] | several | - | - | -
YGL008C_LDSV_sec_Arf1p_Sec3p_Sec5p_Sec6p_Sec8p_Sec10p_Sec15p_Exo70p_Exo84p_Sec4p_Chc1p_Clc1p_complex: YGL008C mature LDSV Arf1p Sec3p Sec5p Sec6p Sec8p Sec10p Sec15p Exo70p Exo84p Sec4p Chc1p Clc1p | H2O [cytoplasm] + GTP [cytoplasm] + YGL008C_mature [Golgi] => H+ [cytoplasm] + phosphate [cytoplasm] + GDP [cytoplasm] + YGL008C_folding [cell envelope] | several | - | - | -
YGL012W_Post_translation_PSTA_sec_BIP_NEFS_complex | 12 H2O [cytoplasm] + 12 ATP [cytoplasm] + YGL012W_translocate_3 [cytoplasm] => 12 H+ [cytoplasm] + 12 phosphate [cytoplasm] + 12 ADP [cytoplasm] + YGL012W [endoplasmic reticulum] | several | - | - | -
YGL012W_ERADM_sec_Sbh1p_Sss1p_Ssh1p_Cdc48p_Ubx2p_Ufd1p_Npl4p_complex | 8 Ubiquitin_for_Transfer [cytoplasm] + YGL012W_misf_G5 [endoplasmic reticulum] => 8 Ubiquitin [cytoplasm] + YGL012W_misf_G6 [cytoplasm] | several | - | - | -
YGL012W_COPII_ERGL_sec_Sec13p_Sec31p_Sec16p_Sed4p_Sec5p_Sec17p_complex: YGL012W_COPII_common_ERGLA_Sec12p_Sar1p_Sec23p_Sec24p_Erv29p COPII formation | YGL012W_COP_coated [endoplasmic reticulum] => YGL012W_COP_coated [cytoplasm] | several | - | - | -
YGL012W_COPII_ERGL_sec_Ypt1p_Uso1p_bug1p_Bet3p_Bet5p_Trs20p_Trs23p_Trs31p_Trs33p_complex: YGL012W_COPII_common_ERGLA_Ypt1p_Uso1p_bug1p_Bet3p_Bet5p_Trs20p_Trs23p_Trs31p_Trs33p COPII fusion | H2O [cytoplasm] + GTP [cytoplasm] + YGL012W_COP_coated [cytoplasm] => H+ [cytoplasm] + phosphate [cytoplasm] + GDP [cytoplasm] + YGL012W [Golgi] | several | - | - | -
YGL012W_GLER_COPI_formation_sec_Arf1p_Gea1p_Gea2p_Rer1p_Erd2p_Cop1p_Sec26p_Sec27p_Sec21p_Ret2p_Sec28p_Ret3p_complex: YGL012W mature GLER COPI formation Arf1p Gea1p Gea2p Rer1p Erd2p Cop1p Sec26p Sec27p Sec21p Ret2p Sec28p Ret3p | 2 H2O [cytoplasm] + 2 GTP [cytoplasm] + YGL012W_mature [Golgi] => 2 H+ [cytoplasm] + 2 phosphate [cytoplasm] + 2 GDP [cytoplasm] + YGL012W_mature_COPI_G1 [cytoplasm] | several | - | - | -
YGL012W_GLER_COPI_uncoating_and_fission_sec_Rer1p_Ret2p_Cop1p_Sec27p_Sec21p_Bet1p_complex: YGL012W mature GLER COPI uncoating and fission Rer1p Ret2p Cop1p Sec27p Sec21p Bet1p | YGL012W_mature_COPI_G1 [cytoplasm] => YGL012W_mature [endoplasmic reticulum] | several | - | - | -
YGL022W_co_translation_TC_sec_SPC_complex: YGL022W Signal peptidase | H2O [cytoplasm] + YGL022W_translocate_3 [cytoplasm] => YGL022W [endoplasmic reticulum] + YGL022W_sp [endoplasmic reticulum] | several | - | - | -
YGL022W_export_sp_to_c: YGL022W_export sp to cytosol | YGL022W_sp [endoplasmic reticulum] => YGL022W_sp [cytoplasm] | several | - | - | -
YGL022W_ERADM_sec_Sbh1p_Sss1p_Ssh1p_Cdc48p_Ubx2p_Ufd1p_Npl4p_complex: YGL022W M9 ERADM sec Sbh1p Sss1p Ssh1p Cdc48p Ubx2p Ufd1p Npl4p complex | 8 Ubiquitin_for_Transfer [cytoplasm] + YGL022W_M9_misf_G5 [endoplasmic reticulum] => 8 Ubiquitin [cytoplasm] + YGL022W_M9_misf_G6 [cytoplasm] | several | - | - | -
YGL022W_ERAD7A_sec_Dsk2p_Rad23p_Png1p_Uba1p_complex: YGL022W M9 ERAD sec Dsk2p Rad23p Png1p Uba1p complex | YGL022W_M9_misf_G6 [cytoplasm] => 6 N-acetyl-alpha-D-glucosamine 1-phosphate [cytoplasm] + 21 D-mannose [endoplasmic reticulum] + YGL022W_misfolding [cytoplasm] | several | - | - | -
YGL022W_COPII_ERGL_sec_Sec13p_Sec31p_Sec16p_Sed4p_Sec5p_Sec17p_complex: YGL022W_M8_COPII_common_ERGLA_Sec12p_Sar1p_Sec23p_Sec24p_Erv29p COPII formation | YGL022W_M8_COP_coated [endoplasmic reticulum] => YGL022W_M8_COP_coated [cytoplasm] | several | - | - | -
YGL022W_COPII_ERGL_sec_Ypt1p_Uso1p_bug1p_Bet3p_Bet5p_Trs20p_Trs23p_Trs31p_Trs33p_complex: YGL022W_M8_COPII_common_ERGLA_Ypt1p_Uso1p_bug1p_Bet3p_Bet5p_Trs20p_Trs23p_Trs31p_Trs33p COPII fusion | H2O [cytoplasm] + GTP [cytoplasm] + YGL022W_M8_COP_coated [cytoplasm] => H+ [cytoplasm] + phosphate [cytoplasm] + GDP [cytoplasm] + YGL022W_M8 [Golgi] | several | - | - | -